One subsystem of KBase model GCF_000763535.1, a genome-scale metabolic model of Vibrio coralliilyticus: 5 reactions and 6 genes.
The model file names no subsystems; reactions are grouped by the subsystem or pathway that their identifiers have in BiGG, VMH, KEGG or MetaCyc, so a group may be only a fragment of its pathway.

1. 1D-myo-Inositol 1-phosphate phosphohydrolase, EC 3.1.3.25
   H2O + Inositol 1-phosphate → Phosphate + L-Inositol  (cytosol)
   Genes: JV59_RS12390

2. 2-Deoxy-5-keto-D-gluconic acid 6-phosphate Dihydroxyacetone phosphate-lyase, EC 4.1.2.29
   DKHP ⇌ Glycerone-phosphate + 3-Oxopropanoate  (cytosol)
   Genes: JV59_RS05390

3. 1D-myo-Inositol 4-phosphate phosphohydrolase, EC 3.1.3.25
   H2O + Inositol 4-phosphate → Phosphate + L-Inositol  (cytosol)
   Genes: JV59_RS12390

4. 2,4,6/3,5-Pentahydroxycyclohexanone hydro-lyase, EC 4.2.1.44
   2-Inosose → H2O + DKDI  (cytosol)
   Genes: JV59_RS05365 and JV59_RS05210

5. 3D-(3,5/4)-Trihydroxycyclohexane-1,2-dione acylhydrolase (decyclizing), EC 3.7.1.-, 3.7.1.22
   H2O + DKDI → H+ + 5-Deoxy glucuronic acid  (cytosol)
   Genes: JV59_RS05205 and JV59_RS05370

Genes: JV59_RS12390, JV59_RS05390, JV59_RS05365, JV59_RS05210, JV59_RS05205, JV59_RS05370

Subsystem: Inositol phosphate metabolism